Pathway: 2-Oxocarboxylic acid metabolism - Nanohaloarchaea archaeon SG9
KEGG pathway nac01210
Organism: Nanohaloarchaea archaeon SG9 (Prokaryotes > Archaea > Methanobacteriota > unclassified Nanohaloarchaea)
Projected from a reference pathway through KEGG orthologs, so not all of it need apply to this organism.
Class: Pathway map

Reactions
* L-Aspartate => 4-Phospho-L-aspartate. ATP + L-Aspartate <=> ADP + 4-Phospho-L-aspartate (R00480, EC 2.7.2.4). Catalysed by aspartate kinase: AQV86_03320.
* 4-Phospho-L-aspartate => L-Aspartate 4-semialdehyde. L-Aspartate 4-semialdehyde + Orthophosphate + NADP+ <=> 4-Phospho-L-aspartate + NADPH + H+ (R02291, EC 1.2.1.11). Catalysed by aspartate-semialdehyde dehydrogenase: AQV86_03315.
* Links 2-Oxoglutarate + L-Phenylalanine and L-Glutamate + Phenylpyruvate. L-Phenylalanine + 2-Oxoglutarate <=> Phenylpyruvate + L-Glutamate (R00694, EC 2.6.1.1). Catalysed by aspartate aminotransferase: AQV86_01295.
* Links 2-Oxoglutarate + L-Tyrosine and L-Glutamate + 3-(4-Hydroxyphenyl)pyruvate. L-Tyrosine + 2-Oxoglutarate <=> 3-(4-Hydroxyphenyl)pyruvate + L-Glutamate (R00734, EC 2.6.1.1). Catalysed by aspartate aminotransferase: AQV86_01295.
* 2-Oxoglutarate => Succinyl-CoA. 2-Oxoglutarate + CoA + NAD+ <=> Succinyl-CoA + CO2 + NADH + H+ (R08549, EC 1.2.1.105). Catalysed by dihydrolipoyl dehydrogenase: AQV86_01195.
* 2-Oxoadipate => Glutaryl-CoA. 2-Oxoadipate + CoA + NAD+ <=> Glutaryl-CoA + CO2 + NADH + H+ (R01933, EC 1.2.1.-). Catalysed by dihydrolipoyl dehydrogenase: AQV86_01195.
* Pyruvate => Acetyl-CoA. Pyruvate + CoA + NAD+ <=> Acetyl-CoA + CO2 + NADH + H+ (R00209, EC 1.2.1.104). Catalysed by pyruvate dehydrogenase E1 component subunit alpha: AQV86_01210; pyruvate dehydrogenase E1 component subunit beta: AQV86_01205; dihydrolipoyl dehydrogenase: AQV86_01195; pyruvate dehydrogenase E2 component (dihydrolipoyllysine-residue acetyltransferase): AQV86_01200.
* 3-Methyl-2-oxobutanoic acid => 2-Methylpropanoyl-CoA. 3-Methyl-2-oxobutanoic acid + CoA + NAD+ <=> 2-Methylpropanoyl-CoA + CO2 + NADH + H+ (R01210, EC 1.2.1.25). Catalysed by dihydrolipoyl dehydrogenase: AQV86_01195.
* (S)-3-Methyl-2-oxopentanoic acid => (S)-2-Methylbutanoyl-CoA. (S)-3-Methyl-2-oxopentanoic acid + CoA + NAD+ <=> (S)-2-Methylbutanoyl-CoA + CO2 + NADH + H+ (R03171, EC 1.2.1.25). Catalysed by dihydrolipoyl dehydrogenase: AQV86_01195.
* Oxaloacetate <=> L-Aspartate. L-Aspartate + 2-Oxoglutarate <=> Oxaloacetate + L-Glutamate (R00355, EC 2.6.1.1). Catalysed by aspartate aminotransferase: AQV86_01295.
* 4-Methyl-2-oxopentanoate => 3-Methylbutanoyl-CoA. 4-Methyl-2-oxopentanoate + CoA + NAD+ <=> 3-Methylbutanoyl-CoA + CO2 + NADH + H+ (R01651, EC 1.2.1.25). Catalysed by dihydrolipoyl dehydrogenase: AQV86_01195.

Modules complete in this genome
* Pyruvate oxidation, pyruvate => acetyl-CoA (M00307)
